One subsystem of JB_bin_5_pep (JianfengLiu1/Biohydrogen_GEMs_iMeta), a genome-scale metabolic model of an organism or community that the file does not name: 3 reactions and 2 genes.
The model file names no subsystems; reactions are grouped by the subsystem or pathway that their identifiers have in BiGG, VMH, KEGG or MetaCyc, so a group may be only a fragment of its pathway.

- 2-C-methyl-D-erythritol 2,4-cyclodiphosphate + NADPH -> 1-hydroxy-2-methyl-2-(E)-butenyl 4-diphosphate + H2O + NADP+ in the cytosol. 2C-methyl-D-erythritol 2,4 cyclodiphosphate dehydratase, encoded by JB_bin_5_GM000419. MetaNetX MNXR101451.
- 1-hydroxy-2-methyl-2-(E)-butenyl 4-diphosphate + H+ + NADPH -> Dimethylallyl diphosphate + H2O + NADP+ in the cytosol. 1-hydroxy-2-methyl-2-(E)-butenyl 4-diphosphate reductase (dmpp) (EC 1.17.1.2), encoded by JB_bin_5_GM000795. MetaNetX MNXR97525.
- 1-hydroxy-2-methyl-2-(E)-butenyl 4-diphosphate + H+ + NADPH -> H2O + Isopentenyl diphosphate + NADP+ in the cytosol. 1-hydroxy-2-methyl-2-(E)-butenyl 4-diphosphate reductase (ipdp) (EC 1.17.1.2), encoded by JB_bin_5_GM000795. MetaNetX MNXR100810.

Subsystem: Terpenoid backbone biosynthesis